Path2Models BMID000000141040: Lysine biosynthesis
Organism: Salinibacter ruber (strain DSM 13855 / M31)
17 reactions and 31 genes.
The model assigns no subsystems; reactions are grouped by the KEGG pathway of their KEGG reaction, so a group may be only a fragment of its pathway. Arrows are two-way because the pipeline did not curate directions.

- ATP + L-aspartate(1-) ⇌ 4-phosphonato-L-aspartic acid(2-) + ADP in the intracellular. ATP:L-aspartate 4-phosphotransferase (EC 2.7.2.4), encoded by SRU_0301 or SRU_0481 or SRU_0482 or SRU_0691 or SRU_1745 or MetaCyc_GCIK_2249_MONOMER or MetaCyc_GCIK_2250_MONOMER or MetaCyc_GCIK_2609_MONOMER or MetaCyc_GCIK_2660_MONOMER.
- H(+) + 4-phosphonato-L-aspartic acid(2-) + NADPH ⇌ L-aspartate 4-semialdehyde + NADP(+) + phosphate in the intracellular. L-Aspartate-4-semialdehyde:NADP+ oxidoreductase (phosphorylating) (EC 1.2.1.11), encoded by SRU_1838 or MetaCyc_GCIK_2102_MONOMER.
- H(+) + NADH(2-) + L-aspartate 4-semialdehyde ⇌ L-homoserine zwitterion + NAD(+) in the intracellular. L-Homoserine:NAD+ oxidoreductase (EC 1.1.1.3), encoded by SRU_0482 or SRU_0691.
- H(+) + L-aspartate 4-semialdehyde + NADPH ⇌ L-homoserine zwitterion + NADP(+) in the intracellular. L-homoserine:NADP+ oxidoreductase (EC 1.1.1.3), encoded by SRU_0482 or SRU_0691 or MetaCyc_GCIK_3168_MONOMER.
- H(+) + NADPH + (S)-2,3-dihydrodipicolinate ⇌ (S)-2,3,4,5-tetrahydrodipicolinate(2-) + NADP(+) in the intracellular. 2,3,4,5-Tetrahydrodipicolinate:NADP+ oxidoreductase (EC 1.3.1.26), encoded by SRU_1081 or MetaCyc_GCIK_2246_MONOMER.
- H2O + L-saccharopine + NADP(+) ⇌ H(+) + allysine zwitterion + NADPH + L-glutamate in the intracellular. N6-(L-1,3-Dicarboxypropyl)-L-lysine:NADP+ oxidoreductase (EC 1.5.1.10, 1.5.1.9), encoded by MetaCyc_GCIK_2608_MONOMER.
- L-2-succinylamino-6-oxoheptanedioate(3-) + L-glutamate ⇌ N-(3-carboxylatopropionyl)-LL-2,6-diaminopimelate(2-) + 2-oxoglutarate in the intracellular. N-Succinyl-L-2,6-diaminoheptanedioate:2-oxoglutarate amino-transferase (EC 2.6.1.17), no gene assigned.
- H2O + L-saccharopine + NAD(+) ⇌ H(+) + NADH(2-) + 2-oxoglutarate + L-lysinium(1+) in the intracellular. N6-(L-1,3-Dicarboxypropyl)-L-lysine:NAD+ oxidoreductase (L-lysine-forming) (EC 1.5.1.7), encoded by SRU_1725 or SRU_2554.
- H(+) + meso-2,6-diaminopimelic acid dizwitterion ⇌ CO(2) + L-lysinium(1+) in the intracellular. meso-2,6-diaminoheptanedioate carboxy-lyase (L-lysine-forming) (EC 4.1.1.20), encoded by SRU_0301.
- H(+) + NADH(2-) + (S)-2,3-dihydrodipicolinate ⇌ (S)-2,3,4,5-tetrahydrodipicolinate(2-) + NAD(+) in the intracellular. 2,3,4,5-Tetrahydrodipicolinate:NAD+ oxidoreductase (EC 1.3.1.26), encoded by SRU_1081.
- H2O + (S)-2,3,4,5-tetrahydrodipicolinate(2-) + succinyl-CoA(5-) ⇌ CoA + L-2-succinylamino-6-oxoheptanedioate(3-) in the intracellular. Succinyl-CoA:2,3,4,5-tetrahydropyridine-2,6-dicarboxylate N-succinyltransferase (EC 2.3.1.117), encoded by SRU_0969.
- succinate(2-) + (2S,6S)-2,6-diaminopimelic acid dizwitterion ⇌ N-(3-carboxylatopropionyl)-LL-2,6-diaminopimelate(2-) + H2O in the intracellular. N-Succinyl-LL-2,6-diaminoheptanedioate amidohydrolase (EC 3.5.1.18), encoded by MetaCyc_GCIK_2084_MONOMER.
- pyruvate + L-aspartate 4-semialdehyde ⇌ H(+) + H2O + (4S)-4-hydroxy-2,3,4,5-tetrahydro-(2S)-dipicolinate in the intracellular. L-aspartate-4-semialdehyde hydro-lyase [adding pyruvate and cyclizing; (2S,4S)-4-hydroxy-2,3,4,5-tetrahydrodipicolinate-forming] (EC 4.3.3.-, 4.3.3.7), encoded by SRU_1080 or SRU_1435 or MetaCyc_GCIK_2244_MONOMER or MetaCyc_GCIK_2245_MONOMER.
- H(+) + UDP-N-acetylmuramoyl-L-alanyl-D-glutamyl-6-carboxy-L-lysyl-D-alanyl-D-alanine + ADP + phosphate ⇌ UDP-N-acetylmuramoyl-L-alanyl-D-gamma-glutamyl-meso-2,6-diaminoheptanedioate(4-) + ATP + D-alanyl-D-alanine in the intracellular. UDP-N-acetylmuramoyl-L-alanyl-D-glutamyl-meso-2,6-diaminoheptanedioate:D-alanyl-D-alanine ligase(ADP-forming) (EC 6.3.2.10, 6.3.2.15), encoded by SRU_2342 or MetaCyc_GCIK_2716_MONOMER.
- H(+) + UDP-N-acetylmuramoyl-L-alanyl-D-gamma-glutamyl-meso-2,6-diaminoheptanedioate(4-) + ADP + phosphate ⇌ ATP + meso-2,6-diaminopimelic acid dizwitterion + UDP-N-acetylmuramoyl-L-alanyl-D-glutamate(4-) in the intracellular. UDP-N-acetylmuramoyl-L-alanyl-D-glutamate:(L)-meso-2,6-diaminoheptanedioate gamma-ligase (ADP-forming) (EC 6.3.2.13), encoded by SRU_0556 or MetaCyc_GCIK_2715_MONOMER.
- (2S,6S)-2,6-diaminopimelic acid dizwitterion ⇌ meso-2,6-diaminopimelic acid dizwitterion in the intracellular. LL-2,6-Diaminoheptanedioate 2-epimerase (EC 5.1.1.7), encoded by SRU_1415 or MetaCyc_GCIK_2248_MONOMER.
- H2O + but-1-ene-1,2,4-tricarboxylate ⇌ (2R)-homocitrate in the intracellular. 2-Hydroxybutane-1,2,4-tricarboxylate hydro-lyase (EC 4.2.1.114, 4.2.1.36, 4.2.1.79), encoded by SRU_1477 or SRU_1866.